One subsystem of AGORA2 Klebsiella pneumoniae subsp pneumoniae KPNIH21, a genome-scale metabolic model of Klebsiella pneumoniae subsp pneumoniae KPNIH21, version 2.01: 3 reactions and 6 genes.
Reactions are grouped by the subsystem they have in other AGORA2 strains.

- 2 H+ + 2 superoxide => Hydrogen peroxide + O2 in the cytoplasm. Superoxide Dismutase (EC 1.15.1.1), encoded by KPNIH21_RS06165 or KPNIH21_RS24530 or KPNIH21_RS24580. KEGG R00275; MetaNetX MNXR104498.
- Hydrogen peroxide + Reduced thioredoxin => 2 H2O + Oxidized thioredoxin in the cytoplasm. hydrogen peroxide reductase (thioredoxin) (EC 1.11.1.7), encoded by KPNIH21_RS07855. MetaNetX MNXR84323.
- 2 Hydrogen peroxide => 2 H2O + O2 in the cytoplasm. Hydrogen-Peroxide:Hydrogen-Peroxide Oxidoreductase Ec:1.11.1.6, encoded by KPNIH21_RS10335 or KPNIH21_RS12560 or KPNIH21_RS10335 or KPNIH21_RS12560. MetaNetX MNXR1045.

Subsystem: ROS detoxification